One subsystem of AGORA2 Cutibacterium acnes C1, a genome-scale metabolic model of Cutibacterium acnes C1, version 2.01: 159 reactions and 66 genes (part 2 of 2).

- 1-tetradec-7-enoyl-sn-glycerol 3-phosphate + cis-tetradec-7-enoyl-[acyl-carrier protein] (n-C14:1) => acyl carrier protein + 1,2-ditetradec-7-enoyl-sn-glycerol 3-phosphate in the cytosol. 1-tetradec-7-enoyl-sn-glycerol 3-phosphate O-acyltransferase (n-C14:1) (EC 2.3.1.51), encoded by PAC1_RS03715 or PAC1_RS11310 or WP_002515343.1 or WP_015011618.1 or PAC1_RS07020 or WP_002516470.1 or WP_002515236.1. MetaNetX MNXR68313.
- CTP + H+ + 1,2-ditetradec-7-enoyl-sn-glycerol 3-phosphate => CDP-1,2-ditetradec-7-enoylglycerol + Diphosphate in the cytosol. CDP-diacylglycerol synthetase (n-C14:1) (EC 2.7.7.41), encoded by WP_002516978.1 or PAC1_RS07860. MetaNetX MNXR68649.
- 1-hexadecanoyl-sn-glycerol 3-phosphate + Palmitoyl-ACP (n-C16:0ACP) => acyl carrier protein + 1,2-dihexadecanoyl-sn-glycerol 3-phosphate in the cytosol. 1-hexadecanoyl-sn-glycerol 3-phosphate O-acyltransferase (n-C16:0) (EC 2.3.1.51), encoded by PAC1_RS11310 or WP_002515343.1 or PAC1_RS03715 or WP_002516470.1 or WP_002515236.1 or PAC1_RS07020 or WP_015011618.1. MetaNetX MNXR81583.
- 1-hexadec-9-enoyl-sn-glycerol 3-phosphate + cis-hexadec-9-enoyl-[acyl-carrier protein] (n-C16:1) => acyl carrier protein + 1,2-dihexadec-9-enoyl-sn-glycerol 3-phosphate in the cytosol. 1-hexadec-7-enoyl-sn-glycerol 3-phosphate O-acyltransferase (n-C16:1) (EC 2.3.1.51), encoded by WP_002515343.1 or PAC1_RS11310 or PAC1_RS03715 or WP_002516470.1 or WP_002515236.1 or WP_015011618.1 or PAC1_RS07020. MetaNetX MNXR81585.
- CTP + H+ + 1,2-dihexadec-9-enoyl-sn-glycerol 3-phosphate => CDP-1,2-dihexadec-9-enoylglycerol + Diphosphate in the cytosol. CDP-diacylglycerol synthetase (n-C16:1) (EC 2.7.7.41), encoded by PAC1_RS07860 or WP_002516978.1. MetaNetX MNXR68652.
- 1-octadec-11-enoyl-sn-glycerol 3-phosphate + cis-octadec-11-enoyl-[acyl-carrier protein] (n-C18:1) => acyl carrier protein + 1,2-dioctadec-11-enoyl-sn-glycerol 3-phosphate in the cytosol. 1-octadec-7-enoyl-sn-glycerol 3-phosphate O-acyltransferase (n-C18:1) (EC 2.3.1.51), encoded by PAC1_RS03715 or PAC1_RS11310 or WP_002515343.1 or PAC1_RS07020 or WP_015011618.1 or WP_002516470.1 or WP_002515236.1. MetaNetX MNXR81588.
- CTP + H+ + 1,2-dioctadec-11-enoyl-sn-glycerol 3-phosphate => CDP-1,2-dioctadec-11-enoylglycerol + Diphosphate in the cytosol. CDP-diacylglycerol synthetase (n-C18:1) (EC 2.7.7.41), encoded by WP_002516978.1 or PAC1_RS07860. MetaNetX MNXR68654.
- N-Acyl-L-amino acid + H2O <=> R total + H+ + L-2-Amino acid in the cytosol. N-Acyl-L-amino-acid amidohydrolase, encoded by WP_015011425.1.
- D-Galactosyldiacylglycerol + 2 H2O <=> Galactosylglycerol + 2 R total + 2 H+ in the cytosol. 1,2-Diacyl-3-beta-D-galactosyl-sn-glycerol acylhydrolase, encoded by WP_002519692.1 or WP_015011718.1 or WP_002519630.1.
- ATP + CoA + Pimelate => AMP + Pimeloyl-CoA + Diphosphate in the cytosol. 6-carboxyhexanoate-CoA ligase (EC 6.2.1.14), no gene assigned. MetaNetX MNXR1141.
- 1,2-Diacyl-sn-glycerol (didodecanoyl, n-C12:0) + ATP => ADP + H+ + 1,2-didodecanoyl-sn-glycerol 3-phosphate in the cytosol. diacylglycerol kinase (n-C12:0) (EC 2.7.1.107), encoded by WP_002515033.1 or WP_002516137.1. MetaNetX MNXR94179.
- 1,2-Diacyl-sn-glycerol (ditetradecanoyl, n-C14:0) + ATP => ADP + H+ + 1,2-ditetradecanoyl-sn-glycerol 3-phosphate in the cytosol. diacylglycerol kinase (n-C14:0) (EC 2.7.1.107), encoded by WP_002515033.1 or WP_002516137.1. MetaNetX MNXR94180.
- 1,2-Diacyl-sn-glycerol (ditetradec-7-enoyl, n-C14:1) + ATP => ADP + H+ + 1,2-ditetradec-7-enoyl-sn-glycerol 3-phosphate in the cytosol. diacylglycerol kinase (n-C14:1) (EC 2.7.1.107), encoded by WP_002516137.1 or WP_002515033.1. MetaNetX MNXR94181.
- 1,2-Diacyl-sn-glycerol (dihexadecanoyl, n-C16:0) + ATP => ADP + H+ + 1,2-dihexadecanoyl-sn-glycerol 3-phosphate in the cytosol. diacylglycerol kinase (n-C16:0) (EC 2.7.1.107), encoded by WP_002515033.1 or WP_002516137.1. MetaNetX MNXR82117.
- 1,2-Diacyl-sn-glycerol (dihexadec-9-enoyl, n-C16:1) + ATP => ADP + H+ + 1,2-dihexadec-9-enoyl-sn-glycerol 3-phosphate in the cytosol. diacylglycerol kinase (n-C16:1) (EC 2.7.1.107), encoded by WP_002516137.1 or WP_002515033.1. MetaNetX MNXR94182.
- 1,2-Diacyl-sn-glycerol (dioctadec-11-enoyl, n-C18:1) + ATP => ADP + H+ + 1,2-dioctadec-11-enoyl-sn-glycerol 3-phosphate in the cytosol. diacylglycerol kinase (n-C18:1) (EC 2.7.1.107), encoded by WP_002516137.1 or WP_002515033.1. MetaNetX MNXR94184.
- (2-Aminoethyl)phosphonate + CTP + H+ => CMP-2-aminoethylphosphonate + Diphosphate in the cytosol. Ethanolamine-Phosphate Cytidylyltransferase (EC 2.7.7.14), encoded by PAC1_RS04405.
- sn-Glycero-3-phosphocholine + H2O => Choline + Glycerol 3-phosphate + H+ in the cytosol. Glycerophosphodiester Phosphodiesterase (Glycerophosphocholine) (EC 3.1.4.2, 3.1.4.46), encoded by WP_002516074.1 or PAC1_RS06300 or WP_002520352.1 or WP_015011570.1 or PAC1_RS09295. Rhea 16064; KEGG R01030; MetaNetX MNXR100410.
- Choline + NADP+ <=> betaine aldehyde + H+ + NADPH in the cytosol. Choline dehydrogenase (NADP), encoded by WP_015011407.1 or PAC1_RS02765 or PAC1_RS05535 or WP_002515577.1 or PAC1_RS10290 or PAC1_RS00125.
- cholesterol + Phosphatidylcholine => lysophosphatidylcholine + cholesterol ester in the cytosol. Phosphatidylcholine:Sterol O-Acyltransferase (EC 2.3.1.43), encoded by PAC1_RS09420 or WP_002525155.1. Rhea 21207; KEGG R02114.
- 2-Acyl-Sn-Glycero-3-Phosphocholine <=> lysophosphatidylcholine in the cytosol. Lysolecithin 2,3-acylmutase, encoded by WP_002514806.1 or PAC1_RS09130.
- 1,2-Dianteisopentadecanoyl-sn-glycerol + ATP => ADP + H+ + 1,2-dianteisopentadecanoyl-sn-glycerol 3-phosphate (12-methyl-tetradecanoyl, anteiso-C15) in the cytosol. anteisopentadecanoyl-Diacylglycerol kinase (EC 2.7.1.107), encoded by WP_002516137.1 or WP_002515033.1. MetaNetX MNXR28714.
- 1,2-Diisohexadecanoyl-sn-glycerol + ATP => ADP + H+ + 1,2-diisohexadecanoyl-sn-glycerol 3-phosphate (14-methyl-pentadecanoyl, iso-C16) in the cytosol. isohexadecanoyl-Diacylglycerol kinase (EC 2.7.1.107), encoded by WP_002515033.1 or WP_002516137.1. MetaNetX MNXR28715.
- 1,2-Diisopentadecanoyl-sn-glycerol + ATP => ADP + H+ + 1,2-diisopentadecanoyl-sn-glycerol 3-phosphate (13-methyl-tetradecanoyl, iso-C15) in the cytosol. isopentadecanoyl-Diacylglycerol kinase (EC 2.7.1.107), encoded by WP_002515033.1 or WP_002516137.1. MetaNetX MNXR28713.
- 1,2-Diisotetradecanoyl-sn-glycerol + ATP => ADP + H+ + 1,2-diisotetradecanoyl-sn-glycerol 3-phosphate (12-methyl-tridecanoyl, iso-C14) in the cytosol. isotetradecanoyl-Diacylglycerol kinase (EC 2.7.1.107), encoded by WP_002516137.1 or WP_002515033.1. MetaNetX MNXR28712.
- 1-acyl-sn-glycerol 3-phosphate(2-) + H2O => laurate + Glycerol 3-phosphate + H+ in the cytosol. Lysophospholipase L1 (2-acylglycerophosphotidate, n-C12:0) (EC 3.1.1.5), encoded by (WP_002515422.1 or WP_002518388.1 or PAC1_RS03065 or PAC1_RS03060 or WP_075260830.1 or PAC1_RS09970) or (PAC1_RS10780 or PAC1_RS07365 or PAC1_RS10775 or PAC1_RS07360). MetaNetX MNXR3269.
- 1-tetradecanoyl-sn-glycerol 3-phosphate + H2O => Glycerol 3-phosphate + H+ + tetradecanoate (n-C14:0) in the cytosol. Lysophospholipase L1 (2-acylglycerophosphotidate, n-C14:0) (EC 3.1.1.5), encoded by (WP_002518388.1 or PAC1_RS03065 or WP_002515422.1 or WP_075260830.1 or PAC1_RS09970 or PAC1_RS03060) or (PAC1_RS10775 or PAC1_RS07365 or PAC1_RS10780 or PAC1_RS07360). MetaNetX MNXR3270.
- 1-tetradec-7-enoyl-sn-glycerol 3-phosphate + H2O => Glycerol 3-phosphate + H+ + tetradecenoate (n-C14:1) in the cytosol. Lysophospholipase L1 (2-acylglycerophosphotidate, n-C14:1) (EC 3.1.1.5), encoded by (WP_002515422.1 or WP_002518388.1 or PAC1_RS03065 or PAC1_RS03060 or WP_075260830.1 or PAC1_RS09970) or (PAC1_RS07365 or PAC1_RS10775 or PAC1_RS10780 or PAC1_RS07360). MetaNetX MNXR69333.
- 1-hexadecanoyl-sn-glycerol 3-phosphate + H2O => Glycerol 3-phosphate + H+ + Hexadecanoate (n-C16:0) in the cytosol. Lysophospholipase L1 (2-acylglycerophosphotidate, n-C16:0) (EC 3.1.1.5), encoded by (WP_002515422.1 or WP_002518388.1 or PAC1_RS03065 or PAC1_RS03060 or PAC1_RS09970 or WP_075260830.1) or (PAC1_RS10780 or PAC1_RS07365 or PAC1_RS10775 or PAC1_RS07360). MetaNetX MNXR69334.
- 1-hexadec-9-enoyl-sn-glycerol 3-phosphate + H2O => Glycerol 3-phosphate + H+ + Hexadecenoate (n-C16:1) in the cytosol. Lysophospholipase L1 (2-acylglycerophosphotidate, n-C16:1) (EC 3.1.1.5), encoded by (WP_002518388.1 or PAC1_RS03065 or WP_002515422.1 or WP_075260830.1 or PAC1_RS09970 or PAC1_RS03060) or (PAC1_RS07360 or PAC1_RS10775 or PAC1_RS07365 or PAC1_RS10780). MetaNetX MNXR80380.
- 1-octadec-11-enoyl-sn-glycerol 3-phosphate + H2O => Glycerol 3-phosphate + H+ + octadecenoate (n-C18:1) in the cytosol. Lysophospholipase L1 (2-acylglycerophosphotidate, n-C18:1) (EC 3.1.1.5), encoded by (WP_002515422.1 or WP_002518388.1 or PAC1_RS03065 or PAC1_RS03060 or PAC1_RS09970 or WP_075260830.1) or (PAC1_RS10780 or PAC1_RS07365 or PAC1_RS10775 or PAC1_RS07360). MetaNetX MNXR69337.
- 1-Acyl-sn-glycero-3-phosphoethanolamine (n-C12:0) + H2O => laurate + sn-Glycero-3-phosphoethanolamine + H+ in the cytosol. Lysophospholipase L1 (2-acylglycerophosphoethanolamine, n-C12:0) (EC 3.1.1.5), encoded by (PAC1_RS03060 or PAC1_RS09970 or WP_075260830.1 or WP_002515422.1 or WP_002518388.1 or PAC1_RS03065) or (PAC1_RS07360 or PAC1_RS10775 or PAC1_RS07365 or PAC1_RS10780). MetaNetX MNXR94194.
- sn-Glycero-3-phosphoethanolamine + H2O => Ethanolamine + Glycerol 3-phosphate + H+ in the cytosol. Glycerophosphodiester phosphodiesterase (Glycerophosphoethanolamine) (EC 3.1.4.46), encoded by WP_015011570.1 or PAC1_RS09295 or WP_002520352.1 or PAC1_RS06300 or WP_002516074.1. MetaNetX MNXR2803.
- 1-Acyl-sn-glycero-3-phosphoethanolamine (n-C14:0) + H2O => sn-Glycero-3-phosphoethanolamine + H+ + tetradecanoate (n-C14:0) in the cytosol. Lysophospholipase L1 (2-acylglycerophosphoethanolamine, n-C14:0) (EC 3.1.1.5), encoded by (WP_075260830.1 or PAC1_RS09970 or PAC1_RS03060 or WP_002518388.1 or PAC1_RS03065 or WP_002515422.1) or (PAC1_RS07360 or PAC1_RS07365 or PAC1_RS10775 or PAC1_RS10780). MetaNetX MNXR3277.
- 1-Acyl-sn-glycero-3-phosphoethanolamine (n-C14:1) + H2O => sn-Glycero-3-phosphoethanolamine + H+ + tetradecenoate (n-C14:1) in the cytosol. Lysophospholipase L1 (2-acylglycerophosphoethanolamine, n-C14:1) (EC 3.1.1.5), encoded by (WP_002518388.1 or PAC1_RS03065 or WP_002515422.1 or PAC1_RS09970 or WP_075260830.1 or PAC1_RS03060) or (PAC1_RS07360 or PAC1_RS10780 or PAC1_RS07365 or PAC1_RS10775). MetaNetX MNXR94195.
- 1-Acyl-sn-glycero-3-phosphoethanolamine (n-C16:0) + H2O => sn-Glycero-3-phosphoethanolamine + H+ + Hexadecanoate (n-C16:0) in the cytosol. Lysophospholipase L1 (2-acylglycerophosphoethanolamine, n-C16:0) (EC 3.1.1.5), encoded by (WP_002515422.1 or PAC1_RS03065 or WP_002518388.1 or PAC1_RS03060 or PAC1_RS09970 or WP_075260830.1) or (PAC1_RS10780 or PAC1_RS10775 or PAC1_RS07365 or PAC1_RS07360). MetaNetX MNXR3279.
- 1-Acyl-sn-glycero-3-phosphoethanolamine (n-C16:1) + H2O => sn-Glycero-3-phosphoethanolamine + H+ + Hexadecenoate (n-C16:1) in the cytosol. Lysophospholipase L1 (2-acylglycerophosphoethanolamine, n-C16:1) (EC 3.1.1.5), encoded by (WP_002515422.1 or PAC1_RS03065 or WP_002518388.1 or PAC1_RS03060 or PAC1_RS09970 or WP_075260830.1) or (PAC1_RS10780 or PAC1_RS07365 or PAC1_RS10775 or PAC1_RS07360). MetaNetX MNXR94196.
- 1-Acyl-sn-glycero-3-phosphoethanolamine (n-C18:0) + H2O => sn-Glycero-3-phosphoethanolamine + H+ + octadecanoate (n-C18:0) in the cytosol. Lysophospholipase L1 (2-acylglycerophosphoethanolamine, n-C18:0) (EC 3.1.1.5), encoded by (WP_002518388.1 or PAC1_RS03065 or WP_002515422.1 or PAC1_RS09970 or WP_075260830.1 or PAC1_RS03060) or (PAC1_RS07360 or PAC1_RS07365 or PAC1_RS10775 or PAC1_RS10780). MetaNetX MNXR80382.
- 1-Acyl-sn-glycero-3-phosphoethanolamine (n-C18:1) + H2O => sn-Glycero-3-phosphoethanolamine + H+ + octadecenoate (n-C18:1) in the cytosol. Lysophospholipase L1 (2-acylglycerophosphoethanolamine, n-C18:1) (EC 3.1.1.5), encoded by (PAC1_RS03065 or WP_002518388.1 or WP_002515422.1 or PAC1_RS09970 or WP_075260830.1 or PAC1_RS03060) or (PAC1_RS10780 or PAC1_RS07365 or PAC1_RS10775 or PAC1_RS07360). MetaNetX MNXR80383.
- 1-Acyl-sn-glycero-3-phosphoglycerol (n-C12:0) + H2O => laurate + Glycerophosphoglycerol + H+ in the cytosol. Lysophospholipase L1 (2-acylglycerophosphoglycerol, n-C12:0) (EC 3.1.1.5), encoded by (PAC1_RS03060 or WP_075260830.1 or PAC1_RS09970 or WP_002515422.1 or WP_002518388.1 or PAC1_RS03065) or (PAC1_RS07360 or PAC1_RS10775 or PAC1_RS07365 or PAC1_RS10780). MetaNetX MNXR94197.
- Glycerophosphoglycerol + H2O => Glycerol 3-phosphate + Glycerol + H+ in the cytosol. Glycerophosphodiester phosphodiesterase (Glycerophosphoglycerol) (EC 3.1.4.46), encoded by WP_002516074.1 or PAC1_RS06300 or WP_002520352.1 or PAC1_RS09295 or WP_015011570.1. MetaNetX MNXR69183.
- 1-Acyl-sn-glycero-3-phosphoglycerol (n-C14:0) + H2O => Glycerophosphoglycerol + H+ + tetradecanoate (n-C14:0) in the cytosol. Lysophospholipase L1 (2-acylglycerophosphoglycerol, n-C14:0) (EC 3.1.1.5), encoded by (PAC1_RS03060 or PAC1_RS09970 or WP_075260830.1 or WP_002515422.1 or PAC1_RS03065 or WP_002518388.1) or (PAC1_RS07365 or PAC1_RS10775 or PAC1_RS10780 or PAC1_RS07360). MetaNetX MNXR94198.
- 1-Acyl-sn-glycero-3-phosphoglycerol (n-C14:1) + H2O => Glycerophosphoglycerol + H+ + tetradecenoate (n-C14:1) in the cytosol. Lysophospholipase L1 (2-acylglycerophosphoglycerol, n-C14:1) (EC 3.1.1.5), encoded by (PAC1_RS03060 or PAC1_RS09970 or WP_075260830.1 or WP_002515422.1 or PAC1_RS03065 or WP_002518388.1) or (PAC1_RS07360 or PAC1_RS10780 or PAC1_RS10775 or PAC1_RS07365). MetaNetX MNXR94199.
- 1-Acyl-sn-glycero-3-phosphoglycerol (n-C16:0) + H2O => Glycerophosphoglycerol + H+ + Hexadecanoate (n-C16:0) in the cytosol. Lysophospholipase L1 (2-acylglycerophosphoglycerol, n-C16:0) (EC 3.1.1.5), encoded by (PAC1_RS09970 or WP_075260830.1 or PAC1_RS03060 or WP_002518388.1 or PAC1_RS03065 or WP_002515422.1) or (PAC1_RS07360 or PAC1_RS10780 or PAC1_RS07365 or PAC1_RS10775). MetaNetX MNXR94200.
- 1-Acyl-sn-glycero-3-phosphoglycerol (n-C16:1) + H2O => Glycerophosphoglycerol + H+ + Hexadecenoate (n-C16:1) in the cytosol. Lysophospholipase L1 (2-acylglycerophosphoglycerol, n-C16:1) (EC 3.1.1.5), encoded by (WP_002515422.1 or WP_002518388.1 or PAC1_RS03065 or PAC1_RS03060 or PAC1_RS09970 or WP_075260830.1) or (PAC1_RS07360 or PAC1_RS10780 or PAC1_RS07365 or PAC1_RS10775). MetaNetX MNXR94201.
- 1-Acyl-sn-glycero-3-phosphoglycerol (n-C18:0) + H2O => Glycerophosphoglycerol + H+ + octadecanoate (n-C18:0) in the cytosol. Lysophospholipase L1 (2-acylglycerophosphoglycerol, n-C18:0) (EC 3.1.1.5), encoded by (PAC1_RS03060 or PAC1_RS09970 or WP_075260830.1 or WP_002515422.1 or PAC1_RS03065 or WP_002518388.1) or (PAC1_RS07365 or PAC1_RS10775 or PAC1_RS10780 or PAC1_RS07360). MetaNetX MNXR94202.
- 1-Acyl-sn-glycero-3-phosphoglycerol (n-C18:1) + H2O => Glycerophosphoglycerol + H+ + octadecenoate (n-C18:1) in the cytosol. Lysophospholipase L1 (2-acylglycerophosphoglycerol, n-C18:1) (EC 3.1.1.5), encoded by (WP_002518388.1 or PAC1_RS03065 or WP_002515422.1 or PAC1_RS09970 or WP_075260830.1 or PAC1_RS03060) or (PAC1_RS10775 or PAC1_RS07365 or PAC1_RS10780 or PAC1_RS07360). MetaNetX MNXR69346.
- 2-dodecanoyl-sn-glycerol 3-phosphate + H2O => laurate + Glycerol 3-phosphate + 2 H+ in the cytosol. Lysophospholipase L2 (2-acylglycerophosphotidate, n-C12:0) (EC 3.1.1.5), encoded by (PAC1_RS03060 or PAC1_RS09970 or WP_075260830.1 or WP_002515422.1 or PAC1_RS03065 or WP_002518388.1) or (PAC1_RS10775 or PAC1_RS07365 or PAC1_RS10780 or PAC1_RS07360). MetaNetX MNXR69347.
- 2-tetradecanoyl-sn-glycerol 3-phosphate + H2O => Glycerol 3-phosphate + 2 H+ + tetradecanoate (n-C14:0) in the cytosol. Lysophospholipase L2 (2-acylglycerophosphotidate, n-C14:0) (EC 3.1.1.5), encoded by (WP_002518388.1 or PAC1_RS03065 or WP_002515422.1 or WP_075260830.1 or PAC1_RS09970 or PAC1_RS03060) or (PAC1_RS10775 or PAC1_RS07365 or PAC1_RS10780 or PAC1_RS07360). MetaNetX MNXR69348.
- 2-tetradec-7-enoyl-sn-glycerol 3-phosphate + H2O => Glycerol 3-phosphate + 2 H+ + tetradecenoate (n-C14:1) in the cytosol. Lysophospholipase L2 (2-acylglycerophosphotidate, n-C14:1) (EC 3.1.1.5), encoded by (PAC1_RS03060 or WP_075260830.1 or PAC1_RS09970 or WP_002515422.1 or PAC1_RS03065 or WP_002518388.1) or (PAC1_RS07360 or PAC1_RS10780 or PAC1_RS07365 or PAC1_RS10775). MetaNetX MNXR69349.
- 2-hexadecanoyl-sn-glycerol 3-phosphate + H2O => Glycerol 3-phosphate + 2 H+ + Hexadecanoate (n-C16:0) in the cytosol. Lysophospholipase L2 (2-acylglycerophosphotidate, n-C16:0) (EC 3.1.1.5), encoded by (PAC1_RS03060 or WP_075260830.1 or PAC1_RS09970 or WP_002515422.1 or WP_002518388.1 or PAC1_RS03065) or (PAC1_RS07360 or PAC1_RS07365 or PAC1_RS10775 or PAC1_RS10780). MetaNetX MNXR83224.
- 2-hexadec-9-enoyl-sn-glycerol 3-phosphate + H2O => Glycerol 3-phosphate + 2 H+ + Hexadecenoate (n-C16:1) in the cytosol. Lysophospholipase L2 (2-acylglycerophosphotidate, n-C16:1) (EC 3.1.1.5), encoded by (WP_075260830.1 or PAC1_RS09970 or PAC1_RS03060 or WP_002518388.1 or PAC1_RS03065 or WP_002515422.1) or (PAC1_RS10780 or PAC1_RS10775 or PAC1_RS07365 or PAC1_RS07360). MetaNetX MNXR80385.
- 2-octadecanoyl-sn-glycerol 3-phosphate + H2O => Glycerol 3-phosphate + 2 H+ + octadecanoate (n-C18:0) in the cytosol. Lysophospholipase L2 (2-acylglycerophosphotidate, n-C18:0) (EC 3.1.1.5), encoded by (WP_002518388.1 or PAC1_RS03065 or WP_002515422.1 or PAC1_RS09970 or WP_075260830.1 or PAC1_RS03060) or (PAC1_RS10780 or PAC1_RS10775 or PAC1_RS07365 or PAC1_RS07360). MetaNetX MNXR83225.
- 2-octadec-11-enoyl-sn-glycerol 3-phosphate + H2O => Glycerol 3-phosphate + 2 H+ + octadecenoate (n-C18:1) in the cytosol. Lysophospholipase L2 (2-acylglycerophosphotidate, n-C18:1) (EC 3.1.1.5), encoded by (PAC1_RS09970 or WP_075260830.1 or PAC1_RS03060 or PAC1_RS03065 or WP_002518388.1 or WP_002515422.1) or (PAC1_RS07360 or PAC1_RS10780 or PAC1_RS07365 or PAC1_RS10775). MetaNetX MNXR69352.
- 2-Acyl-sn-glycero-3-phosphoethanolamine (n-C12:0) + H2O => laurate + sn-Glycero-3-phosphoethanolamine + H+ in the cytosol. Lysophospholipase L2 (2-acylglycerophosphoethanolamine, n-C12:0) (EC 3.1.1.5), encoded by (PAC1_RS03065 or WP_002518388.1 or WP_002515422.1 or PAC1_RS09970 or WP_075260830.1 or PAC1_RS03060) or (PAC1_RS10780 or PAC1_RS10775 or PAC1_RS07365 or PAC1_RS07360). MetaNetX MNXR94217.
- 2-Acyl-sn-glycero-3-phosphoethanolamine (n-C14:0) + H2O => sn-Glycero-3-phosphoethanolamine + H+ + tetradecanoate (n-C14:0) in the cytosol. Lysophospholipase L2 (2-acylglycerophosphoethanolamine, n-C14:0) (EC 3.1.1.5), encoded by (WP_002515422.1 or WP_002518388.1 or PAC1_RS03065 or PAC1_RS03060 or WP_075260830.1 or PAC1_RS09970) or (PAC1_RS07360 or PAC1_RS10780 or PAC1_RS07365 or PAC1_RS10775). MetaNetX MNXR3312.
- 2-Acyl-sn-glycero-3-phosphoethanolamine (n-C14:1) + H2O => sn-Glycero-3-phosphoethanolamine + H+ + tetradecenoate (n-C14:1) in the cytosol. Lysophospholipase L2 (2-acylglycerophosphoethanolamine, n-C14:1) (EC 3.1.1.5), encoded by (PAC1_RS03060 or PAC1_RS09970 or WP_075260830.1 or WP_002515422.1 or WP_002518388.1 or PAC1_RS03065) or (PAC1_RS07360 or PAC1_RS10775 or PAC1_RS07365 or PAC1_RS10780). MetaNetX MNXR94218.
- 2-Acyl-sn-glycero-3-phosphoethanolamine (n-C16:0) + H2O => sn-Glycero-3-phosphoethanolamine + H+ + Hexadecanoate (n-C16:0) in the cytosol. Lysophospholipase L2 (2-acylglycerophosphoethanolamine, n-C16:0) (EC 3.1.1.5), encoded by (PAC1_RS03060 or WP_075260830.1 or PAC1_RS09970 or WP_002515422.1 or PAC1_RS03065 or WP_002518388.1) or (PAC1_RS07360 or PAC1_RS10780 or PAC1_RS07365 or PAC1_RS10775). MetaNetX MNXR69370.
- 2-Acyl-sn-glycero-3-phosphoethanolamine (n-C16:1) + H2O => sn-Glycero-3-phosphoethanolamine + H+ + Hexadecenoate (n-C16:1) in the cytosol. Lysophospholipase L2 (2-acylglycerophosphoethanolamine, n-C16:1) (EC 3.1.1.5), encoded by (PAC1_RS03065 or WP_002518388.1 or WP_002515422.1 or PAC1_RS09970 or WP_075260830.1 or PAC1_RS03060) or (PAC1_RS10780 or PAC1_RS10775 or PAC1_RS07365 or PAC1_RS07360). MetaNetX MNXR94219.
- 2-Acyl-sn-glycero-3-phosphoethanolamine (n-C18:0) + H2O => sn-Glycero-3-phosphoethanolamine + H+ + octadecanoate (n-C18:0) in the cytosol. Lysophospholipase L2 (2-acylglycerophosphoethanolamine, n-C18:0) (EC 3.1.1.5), encoded by (WP_002515422.1 or PAC1_RS03065 or WP_002518388.1 or PAC1_RS03060 or WP_075260830.1 or PAC1_RS09970) or (PAC1_RS10775 or PAC1_RS07365 or PAC1_RS10780 or PAC1_RS07360). MetaNetX MNXR69371.
- 2-Acyl-sn-glycero-3-phosphoethanolamine (n-C18:1) + H2O => sn-Glycero-3-phosphoethanolamine + H+ + octadecenoate (n-C18:1) in the cytosol. Lysophospholipase L2 (2-acylglycerophosphoethanolamine, n-C18:1) (EC 3.1.1.5), encoded by (WP_002518388.1 or PAC1_RS03065 or WP_002515422.1 or WP_075260830.1 or PAC1_RS09970 or PAC1_RS03060) or (PAC1_RS07360 or PAC1_RS10780 or PAC1_RS10775 or PAC1_RS07365). MetaNetX MNXR94220.
- 2-Acyl-sn-glycero-3-phosphoglycerol (n-C12:0) + H2O => laurate + Glycerophosphoglycerol + H+ in the cytosol. Lysophospholipase L2 (2-acylglycerophosphoglycerol, n-C12:0) (EC 3.1.1.5), encoded by (PAC1_RS03060 or PAC1_RS09970 or WP_075260830.1 or WP_002515422.1 or WP_002518388.1 or PAC1_RS03065) or (PAC1_RS10775 or PAC1_RS07365 or PAC1_RS10780 or PAC1_RS07360). MetaNetX MNXR94221.
- 2-Acyl-sn-glycero-3-phosphoglycerol (n-C14:0) + H2O => Glycerophosphoglycerol + H+ + tetradecanoate (n-C14:0) in the cytosol. Lysophospholipase L2 (2-acylglycerophosphoglycerol, n-C14:0) (EC 3.1.1.5), encoded by (WP_002518388.1 or PAC1_RS03065 or WP_002515422.1 or WP_075260830.1 or PAC1_RS09970 or PAC1_RS03060) or (PAC1_RS10780 or PAC1_RS07365 or PAC1_RS10775 or PAC1_RS07360). MetaNetX MNXR94222.
- 2-Acyl-sn-glycero-3-phosphoglycerol (n-C14:1) + H2O => Glycerophosphoglycerol + H+ + tetradecenoate (n-C14:1) in the cytosol. Lysophospholipase L2 (2-acylglycerophosphoglycerol, n-C14:1) (EC 3.1.1.5), encoded by (PAC1_RS09970 or WP_075260830.1 or PAC1_RS03060 or PAC1_RS03065 or WP_002518388.1 or WP_002515422.1) or (PAC1_RS07360 or PAC1_RS10775 or PAC1_RS07365 or PAC1_RS10780). MetaNetX MNXR94223.
- 2-Acyl-sn-glycero-3-phosphoglycerol (n-C16:0) + H2O => Glycerophosphoglycerol + H+ + Hexadecanoate (n-C16:0) in the cytosol. Lysophospholipase L2 (2-acylglycerophosphoglycerol, n-C16:0) (EC 3.1.1.5), encoded by (WP_002518388.1 or PAC1_RS03065 or WP_002515422.1 or PAC1_RS09970 or WP_075260830.1 or PAC1_RS03060) or (PAC1_RS10780 or PAC1_RS10775 or PAC1_RS07365 or PAC1_RS07360). MetaNetX MNXR94224.
- 2-Acyl-sn-glycero-3-phosphoglycerol (n-C16:1) + H2O => Glycerophosphoglycerol + H+ + Hexadecenoate (n-C16:1) in the cytosol. Lysophospholipase L2 (2-acylglycerophosphoglycerol, n-C16:1) (EC 3.1.1.5), encoded by (PAC1_RS03060 or WP_075260830.1 or PAC1_RS09970 or WP_002515422.1 or WP_002518388.1 or PAC1_RS03065) or (PAC1_RS07365 or PAC1_RS10775 or PAC1_RS10780 or PAC1_RS07360). MetaNetX MNXR94225.
- 2-Acyl-sn-glycero-3-phosphoglycerol (n-C18:0) + H2O => Glycerophosphoglycerol + H+ + octadecanoate (n-C18:0) in the cytosol. Lysophospholipase L2 (2-acylglycerophosphoglycerol, n-C18:0) (EC 3.1.1.5), encoded by (PAC1_RS03060 or WP_075260830.1 or PAC1_RS09970 or WP_002515422.1 or PAC1_RS03065 or WP_002518388.1) or (PAC1_RS10780 or PAC1_RS07365 or PAC1_RS10775 or PAC1_RS07360). MetaNetX MNXR94226.
- 2-Acyl-sn-glycero-3-phosphoglycerol (n-C18:1) + H2O => Glycerophosphoglycerol + H+ + octadecenoate (n-C18:1) in the cytosol. Lysophospholipase L2 (2-acylglycerophosphoglycerol, n-C18:1) (EC 3.1.1.5), encoded by (PAC1_RS03060 or WP_075260830.1 or PAC1_RS09970 or WP_002515422.1 or PAC1_RS03065 or WP_002518388.1) or (PAC1_RS07360 or PAC1_RS10780 or PAC1_RS10775 or PAC1_RS07365). MetaNetX MNXR94227.
- CTP + O-phosphonatoethanaminium(1-) + H+ => CDP-ethanolamine(1-) + Diphosphate in the cytosol. Phosphoethanolamine Cytidyltransferase (EC 2.7.7.14), encoded by PAC1_RS04405. Rhea 24595; KEGG R02038; MetaNetX MNXR102498.
- 1-alkyl 2-acylglycerol + CDP-ethanolamine(1-) + H+ => 1-alkyl 2-acylglycerol 3-phosphoethanolamine + CMP + H2O in the cytosol. Alkyl Acylglycerol Phosphoethanolamine Transferase, encoded by PAC1_RS04020 or WP_002513927.1.
- S-Adenosyl-L-methionine + O-phosphonatoethanaminium(1-) <=> N-methylethanolaminium phosphate(1-) + S-Adenosyl-L-homocysteine + H+ in the cytosol. S-Adenosyl-L-Methionine:Ethanolamine-Phosphate N-Methyltransferase (EC 2.1.1.103), encoded by WP_002515085.1. KEGG R02037; MetaNetX MNXR105345.
- N-methylethanolaminium phosphate(1-) + CTP + H+ <=> CDP-N-methylethanolamine + Diphosphate in the cytosol. CTP:N-methylethanolamine-phosphate cytidylyltransferase, encoded by WP_002517178.1 or PAC1_RS01825.

Subsystem: Glycerophospholipid metabolism